One subsystem of KBase model GCF_000018145.1, a genome-scale metabolic model of Dinoroseobacter shibae DFL 12 = DSM 16493: 15 reactions and 14 genes.
The model file names no subsystems; reactions are grouped by the subsystem or pathway that their identifiers have in BiGG, VMH, KEGG or MetaCyc, so a group may be only a fragment of its pathway.

- ATP + D-Ribose <=> ADP + H+ + ribose-5-phosphate in the cytosol. ATP:D-ribose 5-phosphotransferase (EC 2.7.1.15), encoded by DSHI_RS10070.
- ribose-5-phosphate <=> D-Ribulose5-phosphate in the cytosol. D-ribose-5-phosphate aldose-ketose-isomerase (EC 5.3.1.6), encoded by DSHI_RS13900.
- D-Ribulose5-phosphate <=> D-Xylulose5-phosphate in the cytosol. D-Ribulose-5-phosphate 3-epimerase (EC 5.1.3.1), encoded by DSHI_RS15255.
- Glyceraldehyde3-phosphate + Sedoheptulose7-phosphate <=> ribose-5-phosphate + D-Xylulose5-phosphate in the cytosol. Sedoheptulose-7-phosphate:D-glyceraldehyde-3-phosphate glycolaldehyde transferase (EC 2.2.1.1), encoded by DSHI_RS08850.
- ATP + ribose-5-phosphate <=> AMP + H+ + PRPP in the cytosol. ATP:D-ribose-5-phosphate diphosphotransferase (EC 2.7.6.1), encoded by DSHI_RS14870.
- Ribose 1-phosphate <=> ribose-5-phosphate in the cytosol. D-Ribose 1,5-phosphomutase (EC 5.4.2.2, 5.4.2.7), encoded by DSHI_RS04245.
- deoxyribose-1-phosphate <=> deoxyribose-5-phosphate in the cytosol. 2-Deoxy-D-ribose 1-phosphate 1,5-phosphomutase (EC 5.4.2.7), encoded by DSHI_RS04245.
- deoxyribose-5-phosphate <=> Acetaldehyde + Glyceraldehyde3-phosphate in the cytosol. 2-deoxy-D-ribose-5-phosphate acetaldehyde-lyase (D-glyceraldehyde-3-phosphate-forming) (EC 4.1.2.4), encoded by DSHI_RS15305.
- 2-Keto-3-deoxy-6-phosphogluconate <=> Pyruvate + Glyceraldehyde3-phosphate in the cytosol. 2-dehydro-3-deoxy-D-gluconate-6-phosphate D-glyceraldehyde-3-phosphate-lyase (EC 4.1.2.-, 4.1.2.14), encoded by DSHI_RS09005.
- Glyceraldehyde3-phosphate + Sedoheptulose7-phosphate <=> D-fructose-6-phosphate + D-Erythrose4-phosphate in the cytosol. sedoheptulose-7-phosphate:D-glyceraldehyde-3-phosphate glyceronetransferase (EC 2.2.1.2), encoded by DSHI_RS09825.
- ADP + H+ + deoxyribose-5-phosphate <=> ATP + Thyminose in the cytosol. Deoxyribokinase (EC 2.7.1.15), encoded by DSHI_RS10070.
- FAD + H+ + GLCN <=> 2-Dehydro-D-gluconate + FADH2 in the cytosol. D-Gluconate:(acceptor) 2-oxidoreductase (EC 1.1.99.3), encoded by DSHI_RS19640 or DSHI_RS19645.
- NADP + beta-D-Glucose 6-phosphate <=> NADPH + H+ + 6-phospho-D-glucono-1-5-lactone in the cytosol. beta-D-Glucose-6-phosphate:NADP+ 1-oxoreductase (EC 1.1.1.49), encoded by DSHI_RS08575.
- H2O + 6-phospho-D-glucono-1-5-lactone => H+ + 6-Phospho-D-gluconate in the cytosol. 6-Phospho-D-glucono-1,5-lactone lactonohydrolase (EC 3.1.1.31), encoded by DSHI_RS08570.
- 6-Phospho-D-gluconate => H2O + 2-Keto-3-deoxy-6-phosphogluconate in the cytosol. 6-Phospho-D-gluconate hydro-lyase(2-dehydro-3-deoxy-6-phospho-D-gluconate-forming) (EC 4.2.1.12), encoded by DSHI_RS09010.

Genes: DSHI_RS09005, DSHI_RS13900, DSHI_RS10070, DSHI_RS09010, DSHI_RS15255, DSHI_RS08570, DSHI_RS09825, DSHI_RS04245, DSHI_RS15305, DSHI_RS14870, DSHI_RS19640, DSHI_RS19645, DSHI_RS08850, DSHI_RS08575

Subsystem: Pentose phosphate pathway